Organism: Escherichia coli
Category: Metabolite Pathway / Metabolic

## Description
Phospholipids are membrane components in E. coli. The major phospholipids of E. coli are phosphatidylethanolamine, phosphatidylglycerol, and cardiolipin. All phospholipids contain sn-glycerol-3-phosphate esterified with fatty acids at the sn-1 and sn-2 positions. The reaction starts from a glycerone phosphate (dihydroxyacetone phosphate) produced in glycolysis. The glycerone phosphate is transformed into an sn-glycerol 3-phosphate (glycerol 3 phosphate) by NADPH-driven glycerol-3-phosphate dehydrogenase. sn-Glycerol 3-phosphate is transformed to a 1-acyl-sn-glycerol 3-phosphate (lysophosphatidic acid). This can be achieved by an sn-glycerol-3-phosphate acyltransferase that interacts either with a long-chain acyl-CoA or with an acyl-[acp]. The 1-acyl-sn-glycerol 3-phosphate is transformed into a 1,2-diacyl-sn-glycerol 3-phosphate (phosphatidic acid) through a 1-acylglycerol-3-phosphate O-acyltransferase. This compound is then converted into a CPD-diacylglycerol through a CTP phosphatidate cytididyltransferase. CPD-diacylglycerol can be transformed either into an L-1-phosphatidylserine or an L-1-phosphatidylglycerol-phosphate through a phosphatidylserine synthase or a phosphatidylglycerophosphate synthase, respectively. The L-1-phosphatidylserine transforms into L-1-phosphatidylethanolamine through a phosphatidylserine decarboxylase. On the other hand, L-1-phosphatidylglycerol-phosphate gets transformed into an L-1-phosphatidyl-glycerol through a phosphatidylglycerophosphatase. These 2 products combine to produce a cardiolipin and an ethanolamine. The L-1 phosphatidyl-glycerol can also interact with cardiolipin synthase resulting in a glycerol and a cardiolipin.

## Steps
1. Dihydroxyacetone phosphate + Hydrogen Ion + NADPH => NADP + Glycerol 3-phosphate; catalysed by glycerol-3-phosphate dehydrogenase (aerobic) (gpsA); EC 1.1.1.94
2. Acyl carrier protein (acpP) + Glycerol 3-phosphate => Acyl carrier protein (acpP) + LPA(18:1(9Z)/0:0); catalysed by Glycerol-3-phosphate acyltransferase (plsB)
3. LPA(18:1(9Z)/0:0) + Stearoyl-CoA => Coenzyme A + DG(19:1(9Z)/18:1(9Z)/0:0); catalysed by 1-acyl-sn-glycerol-3-phosphate acyltransferase (plsC)
4. Cytidine triphosphate + Hydrogen Ion + DG(19:1(9Z)/18:1(9Z)/0:0) => CDP-DG(19:1(9Z)/18:1(9Z)) + Pyrophosphate; catalysed by Phosphatidate cytidylyltransferase (cdsA)
5. CDP-DG(19:1(9Z)/18:1(9Z)) + Glycerol 3-phosphate => Cytidine monophosphate + Hydrogen Ion + PGP(18:1(9Z)/18:1(9Z)); catalysed by CDP-diacylglycerol--glycerol-3-phosphate 3-phosphatidyltransferase (pgsA)
6. Water + PGP(18:1(9Z)/18:1(9Z)) => PG(18:1(9Z)/18:1(9Z)) + Phosphate; catalysed by phosphatidylglycerophosphatase (pgpB, pgpA)
7. PG(18:1(9Z)/18:1(9Z)) + PE(16:1(9Z)/15:0) => Ethanolamine + CL(18:1(9Z)/15:0cyclo/18:1(9Z)/16:1(9Z)); catalysed by cardiolipin synthase c (clsC)
8. CDP-DG(19:1(9Z)/18:1(9Z)) + L-Serine => Cytidine monophosphate + Hydrogen Ion + PS(19:iso/18:1(9Z)); catalysed by CDP-diacylglycerol--serine O-phosphatidyltransferase (pssA)
9. Acyl carrier protein (acpP) + LPA(18:1(9Z)/0:0) => Acyl carrier protein (acpP) + DG(19:1(9Z)/18:1(9Z)/0:0); catalysed by 1-acyl-sn-glycerol-3-phosphate acyltransferase (plsC)
10. Octadecenoyl-CoA (N-C18:1CoA) + Glycerol 3-phosphate => Coenzyme A + LPA(18:1(9Z)/0:0); catalysed by Glycerol-3-phosphate acyltransferase (plsB)

## Linked pathways
glycolysis and pyruvate dehydrogenase (SMP00807)

## Proteins
1-acyl-sn-glycerol-3-phosphate acyltransferase (plsC, P26647); Glycerol-3-phosphate dehydrogenase [NAD(P)+] (gpsA, P0A6S7); Phosphatidylglycerophosphatase A (pgpA, P18200); CDP-diacylglycerol--serine O-phosphatidyltransferase (pssA, P23830); Acyl carrier protein (acpP, P0A6A8); Glycerol-3-phosphate acyltransferase (plsB, P0A7A7); CDP-diacylglycerol--glycerol-3-phosphate 3-phosphatidyltransferase (pgsA, P0ABF8); cardiolipin synthase c (clsC, P75919); Phosphatidate cytidylyltransferase (cdsA, P0ABG1); Phosphatidylglycerophosphatase B (pgpB, P0A924)

## Metabolites
CDP-DG(19:1(9Z)/18:1(9Z)); CL(18:1(9Z)/15:0cyclo/18:1(9Z)/16:1(9Z)); Coenzyme A; Cytidine monophosphate; Cytidine triphosphate; DG(19:1(9Z)/18:1(9Z)/0:0); Dihydroxyacetone phosphate; Ethanolamine; Glycerol 3-phosphate; Hydrogen Ion; L-Serine; LPA(18:1(9Z)/0:0); NADP; NADPH; Octadecenoyl-CoA (N-C18:1CoA); PE(16:1(9Z)/15:0); PG(18:1(9Z)/18:1(9Z)); PGP(18:1(9Z)/18:1(9Z)); PS(19:iso/18:1(9Z)); Phosphate; Pyrophosphate; Stearoyl-CoA; Water

## References
PMID 26443744, PMID 8041620, PMID 9278503, PMID 16738553, PMID 10074094, PMID 6251087, PMID 6997313, PMID 1557036, PMID 2995358, PMID 2002065, PMID 9205837, PMID 3042771, PMID 7610040, PMID 3003065, PMID 8195097, PMID 9097040, PMID 2846511, PMID 8940025

Pathway: Phospholipid Biosynthesis CL(18:1(9Z)/15:0cycw5/18:1(9Z)/16:1(9Z)) (SMP0001548, PW001533)